Methionine and cysteine metabolism in Escherichia coli O104 H4 str 11 4404
Subsystem of AGORA2 Escherichia coli O104 H4 str 11 4404, a genome-scale metabolic model of Escherichia coli O104 H4 str 11 4404, version 2.01. It holds 30 reactions and 42 genes.

1. homoserine O-succinyltransferase, EC 2.3.1.46
   L-homoserine + Succinyl-CoA => CoA + O-Succinyl-L-homoserine  (cytosol)
   Genes: 1068614.3.2841.peg
   MetaNetX MNXR3051

2. O-succinylhomoserine lyase reversible, EC 4.2.99.9
   L-cysteine + O-Succinyl-L-homoserine <=> L-cystathionine + H+ + Succinate  (cytosol)
   Genes: EUHG_RS12010 or WP_001297633.1
   MetaNetX MNXR15065

3. cystathionine b-lyase, EC 4.4.1.8
   L-cystathionine + H2O => L-homocysteine + Ammonium + Pyruvate  (cytosol)
   Genes: 1068614.3.1745_18.peg
   MetaNetX MNXR93712

4. Adenosylhomocysteinase, EC 3.3.1.1
   S-Adenosyl-L-homocysteine + H2O <=> Adenosine + L-homocysteine  (cytosol)
   Genes: WP_001007142.1
   MetaNetX MNXR578

5. Cystathionine Beta-Synthase, EC 4.2.1.22
   L-homocysteine + L-serine => L-cystathionine + H2O  (cytosol)
   Genes: 1068614.3.1039_5.peg or 1068614.3.1045_7.peg
   Rhea 10115; KEGG R01290; MetaNetX MNXR97019

6. Methionine Synthase, EC 2.1.1.13
   5-Methyltetrahydrofolate + L-homocysteine => H+ + L-methionine + 5,6,7,8-Tetrahydrofolate  (cytosol)
   Genes: 1068614.3.2847.peg
   Rhea 11175; KEGG R00946; MetaNetX MNXR101481

7. Methionine Adenosyltransferase, EC 2.5.1.6
   ATP + H2O + L-methionine => S-Adenosyl-L-methionine + phosphate + Diphosphate  (cytosol)
   Genes: EUHG_RS17700 or EUHG_RS28225
   Rhea 21083; KEGG R00177; MetaNetX MNXR101407

8. Methyltransferase, EC 2.1.1.-
   5 Methyltetrahydropteroyltri L glutamate + S-Adenosyl-L-homocysteine + H+ <=> S-Adenosyl-L-methionine + Tetrahydropteroyltri L glutamate  (cytosol)
   Genes: WP_000153961.1 or EUHG_RS12565
   MetaNetX MNXR29256

9. S-adenosyl-L-methionine:(S)-coclaurine-N-methyltransferase
   S-Adenosyl-L-methionine + (S)-Coclaurine <=> S-Adenosyl-L-homocysteine + H+ + (S)-N-Methylcoclaurine  (cytosol)
   Genes: WP_001286556.1 or EUHG_RS01160

10. S-adenosylhomocysteine nucleosidase reversible, EC 3.2.2.9
   S-Adenosyl-L-homocysteine + H2O <=> Adenine + S-Ribosyl-L-homocysteine  (cytosol)
   Genes: EUHG_RS08780 and EUHG_RS08780
   MetaNetX MNXR579

11. S-ribosylhomocysteine cleavage enzyme, EC 4.4.1.21
   S-Ribosyl-L-homocysteine => 4,5-dihydroxy-2,3-pentanedione + L-homocysteine  (cytosol)
   Genes: EUHG_RS19040 or WP_001130210.1
   MetaNetX MNXR4623

12. 5 methyltetrahydropteroyltriglutamate homocysteine S methyltransferase, EC 2.1.1.14
   5 Methyltetrahydropteroyltri L glutamate + L-homocysteine => L-methionine + Tetrahydropteroyltri L glutamate  (cytosol)
   Genes: 1068614.3.2656_18.peg
   MetaNetX MNXR7613

13. methionine g lyase, EC 4.4.1.11
   H2O + L-methionine => 2-Oxobutanoate + Methanethiol + Ammonium  (cytosol)
   Genes: EUHG_RS22815
   MetaNetX MNXR83302

14. O-succinylhomoserine lyase (elimination), reversible, EC 4.2.99.9
   H2O + O-Succinyl-L-homoserine <=> 2-Oxobutanoate + H+ + Ammonium + Succinate  (cytosol)
   Genes: EUHG_RS12010 or WP_001297633.1
   MetaNetX MNXR84197

15. L-methionine methanethiol-lyase
   L-methionine <=> 2-Aminobut-2-enoate + Methanethiol  (cytosol)
   Genes: EUHG_RS22815

16. L-methionine-S-oxide reductase, reversible, EC 1.8.4.13, 1.8.4.14
   L-Methionine Sulfoxide + Reduced thioredoxin <=> H2O + L-methionine + Oxidized thioredoxin  (cytosol)
   Genes: EUHG_RS10435
   MetaNetX MNXR83306

17. cysteine synthase (Thiosulfate), EC 2.5.1.47
   O-Acetyl-L-serine + Reduced thioredoxin + thiosulfate(2-) <=> Acetate + L-cysteine + H+ + Sulfite + Oxidized thioredoxin  (cytosol)
   Genes: EUHG_RS20225
   MetaNetX MNXR82091

18. Cysteine Desulfhydrase, EC 4.4.1.1
   L-cysteine + H2O => Hydrogen sulfide + Ammonium + Pyruvate  (cytosol)
   Genes: WP_001315867.1 or EUHG_RS16960
   MetaNetX MNXR82085

19. cysteine synthase, EC 2.5.1.47
   O-Acetyl-L-serine + Hydrogen sulfide => Acetate + L-cysteine + H+  (cytosol)
   Genes: 1068614.3.1039_5.peg or 1068614.3.1045_7.peg
   MetaNetX MNXR30965

20. Cysteine Transaminase, EC 2.6.1.1, 2.6.1.3
   2-Oxoglutarate + L-cysteine <=> L-glutamate + 3-mercaptopyruvate  (cytosol)
   Genes: WP_000612044.1
   KEGG R00896; MetaNetX MNXR96990

21. 2-keto-4-methylthiobutyrate transamination, EC 2.6.1.5, 2.6.1.57
   2-keto-4-methylthiobutyrate + L-glutamate => 2-Oxoglutarate + L-methionine  (cytosol)
   Genes: EUHG_RS06640
   KEGG R07396; MetaNetX MNXR95923

22. 3-Mercaptopyruvate:Cyanide Sulfurtransferase, EC 2.8.1.2
   3-mercaptopyruvate + Sulfite => Pyruvate + thiosulfate(2-)  (cytosol)
   Genes: WP_000951213.1 or EUHG_RS05555
   Rhea 21743; KEGG R03105

23. 3-sulfolactate bisulfite-lyase
   3-Sulfolactate <=> H+ + Pyruvate + Sulfite  (cytosol)
   Genes: EUHG_RS24720 or WP_001237796.1

24. 3-Mercaptolactate:NAD+ Oxidoreductase, EC 1.1.1.27
   3-Mercaptolactate + NAD+ <=> H+ + 3-mercaptopyruvate + NADH  (cytosol)
   Genes: EUHG_RS13950
   MetaNetX MNXR69411

25. 3-Mercaptopyruvate Sulfurtransferase, EC 2.8.1.2
   hydrogen cyanide + 3-mercaptopyruvate => H+ + Pyruvate + thiocyanate  (cytosol)
   Genes: EUHG_RS05555 or WP_000951213.1
   KEGG R03106; MetaNetX MNXR101422

26. O-Acetyl-L-homoserine succinate-lyase (adding cysteine), EC 2.5.1.48
   O-Acetyl-L-homoserine + L-cysteine => Acetate + L-cystathionine + H+  (cytosol)
   Genes: 1068614.3.2774.peg
   MetaNetX MNXR79604

27. S-adenosyl-L-methionine:S-adenosyl-L-methionine 3-amino-3-carboxypropyltransferase
   3 S-Adenosyl-L-methionine <=> 3 5-Methylthioadenosine + 4 H+ + Nicotianamine  (cytosol)
   Genes: EUHG_RS20225

28. RE3009C
   Phosphoadenosine phosphosulfate + Reduced thioredoxin => 2 H+ + adenosine 3,5-bismonophosphate(4-) + Sulfite + Oxidized thioredoxin  (cytosol)
   Genes: (unknown gene and EUHG_RS18625) or (WP_000213043.1 or WP_000526492.1)
   MetaNetX MNXR83571

29. Serine acetyltransferase (EC 2.3.1.30)
   Acetyl-CoA + L-serine => O-Acetyl-L-serine + CoA  (cytosol)
   Genes: 1068614.3.200_1.peg or 1068614.3.2379_1.peg or 1068614.3.3674_4.peg
   MetaNetX MNXR4808

30. L-Serine Ammonia-Lyase Ec:4.3.1.17
   L-serine => Ammonium + Pyruvate  (cytosol)
   Genes: WP_000624298.1 or WP_000622115.1 or ((EUHG_RS16470 or EUHG_RS18460 or EUHG_RS23660) and (EUHG_RS18460 or EUHG_RS23660 or EUHG_RS16470))
   MetaNetX MNXR84190